model_updatedBiggDatabase (BioSystemsUM/bit-analysis): Reactions with no subsystem (part 3 of 6)
Organism: an organism or community that the file does not name
842 reactions and 420 genes.

256. 2dhp c+h c+nadph c→nadp c+pant R c (DPR_copy1__cytop), EC 1.1.1.169
   h c H+ + nadph c Nicotinamide adenine dinucleotide phosphate - reduced + 2dhp c 2-Dehydropantoate -> nadp c Nicotinamide adenine dinucleotide phosphate + pant R c (R)-Pantoate  (cytosol)
   Genes: NP_217517

257. ala B c+atp c+pant R c→amp c+h c+pnto R c+ppi c (PANTS__cytop), EC 6.3.2.1
   ala B c Beta-Alanine + pant R c (R)-Pantoate + atp c ATP C10H12N5O13P3 -> amp c AMP C10H12N5O7P + h c H+ + pnto R c (R)-Pantothenate + ppi c Diphosphate  (cytosol)
   Genes: NP_218119

258. 2.0h c+prpp c+quln c→co2 c+nicrnt c+ppi c (NNDPR__cytop), EC 2.4.2.19
   2 h c H+ + prpp c 5-Phospho-alpha-D-ribose 1-diphosphate + quln c Quinolinate -> nicrnt c Nicotinate D-ribonucleotide + co2 c CO2 CO2 + ppi c Diphosphate  (cytosol)
   Genes: NP_216112

259. h c+ocACP c→ACP c+octapb c (LIPOCT__cytop)
   ocACP c Octanoyl-ACP (n-C8:0ACP) + h c H+ -> ACP c Acyl carrier protein + octapb c Octanoate (protein bound)  (cytosol)
   Genes: NP_216733

260. h c+nadh c+t3c5ddeceACP c→cddec5eACP c+nad c (EAR121x__cytop), EC 1.3.1.9
   h c H+ + nadh c Nicotinamide adenine dinucleotide - reduced + t3c5ddeceACP c Trans-3-cis-5-dodecenoyl-[acyl-carrier protein] -> nad c Nicotinamide adenine dinucleotide + cddec5eACP c Cis-dodec-5-enoyl-[acyl-carrier protein] (n-C12:1)  (cytosol)
   Genes: NP_215283 or NP_216000

261. cddec5eACP c+h c+malACP c→3ocmrs7eACP c+ACP c+co2 c (3OAS141__cytop), EC 2.3.1.41
   h c H+ + malACP c Malonyl-[acyl-carrier protein] + cddec5eACP c Cis-dodec-5-enoyl-[acyl-carrier protein] (n-C12:1) -> co2 c CO2 CO2 + ACP c Acyl carrier protein + 3ocmrs7eACP c 3-oxo-cis-myristol-7-eoyl-[acyl-carrier protein]  (cytosol)
   Genes: NP_216761

262. 3ocmrs7eACP c+h c+nadph c→3hcmrs7eACP c+nadp c (3OAR141__cytop), EC 1.1.1.100
   h c H+ + nadph c Nicotinamide adenine dinucleotide phosphate - reduced + 3ocmrs7eACP c 3-oxo-cis-myristol-7-eoyl-[acyl-carrier protein] -> 3hcmrs7eACP c (R)-3-hydroxy-cis-myristol-7-eoyl-[acyl-carrier protein] + nadp c Nicotinamide adenine dinucleotide phosphate  (cytosol)
   Genes: NP_215279 or NP_217373 or NP_215999 or NP_215442 or NP_218047 or NP_215201 or YP_177905 or NP_215283 or NP_216230 or NP_215660 or NP_215866 or NP_216457 or NP_216444 or NP_218065 or NP_218076 or NP_218066 or NP_214662 or NP_217266 or NP_216518

263. h2o c+nad c→adprib c+h c+ncam c (NADN__cytop), EC 3.2.2.6, 3.2.2.5
   nad c Nicotinamide adenine dinucleotide + h2o c H2O H2O -> ncam c Nicotinamide + h c H+ + adprib c ADPribose C15H21N5O14P2  (cytosol)

264. adprib c+h2o c→amp c+2.0h c+r5p c (ADPRDP__cytop), EC 3.6.1.13
   adprib c ADPribose C15H21N5O14P2 + h2o c H2O H2O -> amp c AMP C10H12N5O7P + r5p c Alpha-D-Ribose 5-phosphate + 2 h c H+  (cytosol)
   Genes: NP_216216

265. h c+nadh c+toct2eACP c→nad c+ocACP c (EAR80x__cytop)
   h c H+ + nadh c Nicotinamide adenine dinucleotide - reduced + toct2eACP c Trans-Oct-2-enoyl-[acyl-carrier protein] -> ocACP c Octanoyl-ACP (n-C8:0ACP) + nad c Nicotinamide adenine dinucleotide  (cytosol)
   Genes: NP_215283 or NP_216000

266. cechddd c+nad c→dhpppn c+h c+nadh c (DHPPD__cytop), EC 1.3.1.87
   nad c Nicotinamide adenine dinucleotide + cechddd c Cis-3-(3-carboxyethyl)-3,5-cyclohexadiene-1,2-diol -> h c H+ + nadh c Nicotinamide adenine dinucleotide - reduced + dhpppn c 3-(2,3-Dihydroxyphenyl)propanoate  (cytosol)
   Genes: NP_216444 or NP_215201 or NP_217266

267. 5.0h c+3.0nadh c+no2 c→2.0h2o c+3.0nad c+nh4 c (NTRIR2x__cytop), EC 1.7.1.15, 1.7.1.4
   5 h c H+ + 3 nadh c Nicotinamide adenine dinucleotide - reduced + no2 c Nitrite -> 3 nad c Nicotinamide adenine dinucleotide + 2 h2o c H2O H2O + nh4 c Ammonium  (cytosol)

268. gly c+nad c+thf c→co2 c+mlthf c+nadh c+nh4 c (GLYCL__cytop), EC 1.8.1.4, 1.4.4.2, 2.1.2.10
   gly c Glycine + nad c Nicotinamide adenine dinucleotide + thf c 5,6,7,8-Tetrahydrofolate -> nadh c Nicotinamide adenine dinucleotide - reduced + co2 c CO2 CO2 + mlthf c 5,10-Methylenetetrahydrofolate + nh4 c Ammonium  (cytosol)

269. 3mob c+h2o c+mlthf c→2dhp c+thf c (MOHMT__cytop), EC 2.1.2.11
   3mob c 3-Methyl-2-oxobutanoate + mlthf c 5,10-Methylenetetrahydrofolate + h2o c H2O H2O -> thf c 5,6,7,8-Tetrahydrofolate + 2dhp c 2-Dehydropantoate  (cytosol)
   Genes: NP_216741

270. atp c+for c+thf c→10fthf c+adp c+pi c (FTHFLi__cytop), EC 6.3.4.3
   for c Formate + thf c 5,6,7,8-Tetrahydrofolate + atp c ATP C10H12N5O13P3 -> pi c Phosphate + adp c ADP C10H12N5O10P2 + 10fthf c 10-Formyltetrahydrofolate  (cytosol)

271. 10fthf c+mettrna c→fmettrna c+h c+thf c (FMETTRS__cytop), EC 2.1.2.9
   mettrna c L-Methionyl-tRNA (Met) + 10fthf c 10-Formyltetrahydrofolate -> h c H+ + thf c 5,6,7,8-Tetrahydrofolate + fmettrna c N-Formylmethionyl-tRNA  (cytosol)
   Genes: NP_215922

272. but2eACP c+h c+nadph c→butACP c+nadp c (EAR40y__cytop), EC 2.3.1.86
   h c H+ + nadph c Nicotinamide adenine dinucleotide phosphate - reduced + but2eACP c But-2-enoyl-[acyl-carrier protein] -> nadp c Nicotinamide adenine dinucleotide phosphate + butACP c Butyryl-ACP (n-C4:0ACP)  (cytosol)
   Genes: NP_215283 or NP_216000

273. butACP c+h c+malACP c→3ohexACP c+ACP c+co2 c (3OAS60__cytop), EC 2.3.1.86
   h c H+ + malACP c Malonyl-[acyl-carrier protein] + butACP c Butyryl-ACP (n-C4:0ACP) -> 3ohexACP c 3-Oxohexanoyl-[acyl-carrier protein] + co2 c CO2 CO2 + ACP c Acyl carrier protein  (cytosol)
   Genes: NP_216761 or NP_216762

274. nad c+btd RR c⇌h c+nadh c+actn R c (BTDD_RR__cytop), EC 1.1.1.4
   nad c Nicotinamide adenine dinucleotide + btd_RR_c_ R R 2 3 Butanediol C4H10O2 <-> actn R c R Acetoin C4H8O2 + h c H+ + nadh c Nicotinamide adenine dinucleotide - reduced  (cytosol)
   Genes: NP_216411 or NP_218243 or YP_177754 or NP_216775 or NP_217602

275. nad c+actn R c→h c+nadh c+diact c (ACTD__cytop), EC 1.1.1.303
   actn R c R Acetoin C4H8O2 + nad c Nicotinamide adenine dinucleotide -> diact_c_Diacetyl C4H6O2 + h c H+ + nadh c Nicotinamide adenine dinucleotide - reduced  (cytosol)
   Genes: NP_215279 or NP_217373 or NP_215999 or NP_217601 or NP_215442 or NP_218047 or NP_215201 or YP_177905 or NP_215283 or NP_215660 or NP_214998 or NP_215866 or NP_216457 or NP_216444 or NP_217740 or NP_218065 or NP_218076 or NP_218066 or NP_215761 or NP_217266 or NP_216518

276. 25dkglcn c+h c+nadph c→2dhguln c+nadp c (DKGLCNR1__cytop)
   25dkglcn c 2,5-diketo-D-gluconate + h c H+ + nadph c Nicotinamide adenine dinucleotide phosphate - reduced -> nadp c Nicotinamide adenine dinucleotide phosphate + 2dhguln c 2-Dehydro-L-gulonate  (cytosol)
   Genes: NP_217487

277. 2dhguln c+h c+nadh c→idon L c+nad c (2DGULRx__cytop)
   h c H+ + nadh c Nicotinamide adenine dinucleotide - reduced + 2dhguln c 2-Dehydro-L-gulonate -> nad c Nicotinamide adenine dinucleotide + idon L c L-Idonate  (cytosol)
   Genes: NP_215242

278. 2.0h2o c+nad c+pprdn c→h c+nadh c+5aptn c (PPRDNDH__cytop)
   nad c Nicotinamide adenine dinucleotide + pprdn c Piperideine + 2 h2o c H2O H2O -> h c H+ + nadh c Nicotinamide adenine dinucleotide - reduced + 5aptn c 5-Aminopentanoate  (cytosol)
   Genes: NP_215265 or NP_215284

279. cph4 c+h c→cdg c+nh4 c (CDGS__cytop), EC 4.3.99.3
   h c H+ + cph4 c 6-carboxy-5,6,7,8-tetrahydropterin -> cdg c 7-deaza-7-carboxyguanine + nh4 c Ammonium  (cytosol)

280. h c+nh3 c⇌nh4 c (NH3c__cytop)
   h c H+ + nh3 c Ammonia <-> nh4 c Ammonium  (cytosol)

281. atp c+nh4 c+utp c→adp c+ctp c+2.0h c+pi c (CTPS1__cytop), EC 6.3.4.2
   utp c UTP C9H11N2O15P3 + atp c ATP C10H12N5O13P3 + nh4 c Ammonium -> pi c Phosphate + adp c ADP C10H12N5O10P2 + 2 h c H+ + ctp c CTP C9H12N3O14P3  (cytosol)
   Genes: NP_216215

282. ctp c+trdrd c→dctp c+h2o c+trdox c (RNTR3__cytop), EC 1.17.4.2
   ctp c CTP C9H12N3O14P3 + trdrd c Reduced thioredoxin -> dctp c DCTP C9H12N3O13P3 + trdox c Oxidized thioredoxin + h2o c H2O H2O  (cytosol)
   Genes: NP_217568

283. 1.37atp c+0.32datp c+0.18dctp c+0.18dgtp c+0.32dttp c+1.37h2o c→1.37adp c+1.37h c+1.37pi c+ppi c+0.01DNA LLA c (DNAS_LLA__cytop)
   0.32 datp c DATP C10H12N5O12P3 + 0.18 dctp c DCTP C9H12N3O13P3 + 0.18 dgtp c DGTP C10H12N5O13P3 + 0.32 dttp c DTTP C10H13N2O14P3 + 1.37 atp c ATP C10H12N5O13P3 + 1.37 h2o c H2O H2O -> 1.37 pi c Phosphate + 1.37 adp c ADP C10H12N5O10P2 + 1.37 h c H+ + ppi c Diphosphate + 0.01 DNA LLA c DNA composition lactis specific  (cytosol)

284. atp c+gly c+pram c⇌adp c+gar c+h c+pi c (PRAGSr__cytop), EC 6.3.4.13
   gly c Glycine + pram c 5-Phospho-beta-D-ribosylamine + atp c ATP C10H12N5O13P3 <-> pi c Phosphate + adp c ADP C10H12N5O10P2 + h c H+ + gar c N1-(5-Phospho-D-ribosyl)glycinamide  (cytosol)
   Genes: NP_215286

285. atp c+for c+gar c→adp c+fgam c+h c+pi c (GART__cytop)
   for c Formate + gar c N1-(5-Phospho-D-ribosyl)glycinamide + atp c ATP C10H12N5O13P3 -> pi c Phosphate + adp c ADP C10H12N5O10P2 + h c H+ + fgam c N2-Formyl-N1-(5-phospho-D-ribosyl)glycinamide  (cytosol)
   Genes: NP_217793 or NP_214903

286. h c+hdeACP c+malACP c→3ocvac11eACP c+ACP c+co2 c (3OAS181__cytop), EC 2.3.1.179
   hdeACP c Cis-hexadec-9-enoyl-[acyl-carrier protein] (n-C16:1) + h c H+ + malACP c Malonyl-[acyl-carrier protein] -> co2 c CO2 CO2 + ACP c Acyl carrier protein + 3ocvac11eACP c 3-oxo-cis-vacc-11-enoyl-[acyl-carrier protein]  (cytosol)
   Genes: NP_216761 or NP_216762

287. 3ocvac11eACP c+h c+nadph c→3hcvac11eACP c+nadp c (3OAR181__cytop), EC 1.1.1.100
   h c H+ + nadph c Nicotinamide adenine dinucleotide phosphate - reduced + 3ocvac11eACP c 3-oxo-cis-vacc-11-enoyl-[acyl-carrier protein] -> 3hcvac11eACP c (R)-3-hydroxy-cis-vacc-11-enoyl-[acyl-carrier protein] + nadp c Nicotinamide adenine dinucleotide phosphate  (cytosol)
   Genes: NP_215279 or NP_217373 or NP_215999 or NP_215442 or NP_218047 or NP_215201 or YP_177905 or NP_215283 or NP_216230 or NP_215660 or NP_215866 or NP_216457 or NP_216444 or NP_218065 or NP_218076 or NP_218066 or NP_214662 or NP_217266 or NP_216518

288. 2.0atp c+h c→ap4a c+ppi c (AP4AS__cytop)
   h c H+ + 2 atp c ATP C10H12N5O13P3 -> ppi c Diphosphate + ap4a c P1,P4-Bis(5'-adenosyl) tetraphosphate  (cytosol)
   Genes: NP_218115

289. egmeACP c+h c+nadph c→gmeACP c+nadp c (EGMEACPR__cytop), EC 1.3.1.10
   h c H+ + nadph c Nicotinamide adenine dinucleotide phosphate - reduced + egmeACP c Enoylglutaryl-[acyl-carrier protein] methyl ester -> nadp c Nicotinamide adenine dinucleotide phosphate + gmeACP c Glutaryl-[acyl-carrier protein] methyl ester  (cytosol)
   Genes: NP_215283 or NP_216000

290. gmeACP c+h c+malACP c→ACP c+co2 c+opmeACP c (OPMEACPS__cytop)
   h c H+ + malACP c Malonyl-[acyl-carrier protein] + gmeACP c Glutaryl-[acyl-carrier protein] methyl ester -> co2 c CO2 CO2 + ACP c Acyl carrier protein + opmeACP c 3-Oxo-pimeloyl-[acyl-carrier protein] methyl ester  (cytosol)
   Genes: NP_216761

291. fadh2 c+2.0h c+sufbcd 2fe2s2 c→fad c+sufbcd 4fe4s c (S4FE4SR__cytop)
   sufbcd 2fe2s2 c SufBCD with two bound [2Fe-2S] clusters + 2 h c H+ + fadh2 c Flavin adenine dinucleotide reduced -> fad c Flavin adenine dinucleotide oxidized + sufbcd 4fe4s c SufBCD with bound [4Fe-4S] cluster  (cytosol)

292. fmn c+h c+nadph c→fmnh2 c+nadp c (FMNRx2__cytop), EC 1.5.1.38, 1.5.1.39
   h c H+ + nadph c Nicotinamide adenine dinucleotide phosphate - reduced + fmn c FMN C17H19N4O9P -> nadp c Nicotinamide adenine dinucleotide phosphate + fmnh2 c Reduced FMN  (cytosol)

293. 2.0fe3hox c+fmnh2 c→2.0fe2 c+2.0fe3hox un c+fmn c+2.0h c (FE3HOXR2__cytop)
   fmnh2 c Reduced FMN + 2 fe3hox c Fe(III)hydroxamate -> 2 h c H+ + fmn c FMN C17H19N4O9P + 2 fe2 c Fe2+ mitochondria + 2 fe3hox un c Fe(III)hydoxamate, unloaded  (cytosol)

294. fadh2 c+2.0fe2 c+2.0iscssh c+iscu c→fad c+6.0h c+2.0iscs c+iscu 2fe2s c (I2FE2SS__cytop)
   2 iscssh c IscS with bound sulfur + fadh2 c Flavin adenine dinucleotide reduced + 2 fe2 c Fe2+ mitochondria + iscu c IscU scaffold protein -> 2 iscs c IscS sulfur acceptor protein + 6 h c H+ + fad c Flavin adenine dinucleotide oxidized + iscu 2fe2s c IscU with bound [2Fe-2S] cluster  (cytosol)

295. h c+malACP c+malcoame c→co2 c+coa c+ogmeACP c (OGMEACPS__cytop)
   h c H+ + malACP c Malonyl-[acyl-carrier protein] + malcoame c Malonyl-CoA methyl ester -> co2 c CO2 CO2 + ogmeACP c 3-Oxo-glutaryl-[acyl-carrier protein] methyl ester + coa c Coenzyme A  (cytosol)
   Genes: NP_215047

296. accoa c+occoa c⇌3odcoa c+coa c (ACACT4r__cytop), EC 2.3.1.9, 2.3.1.16
   accoa c Acetyl-CoA + occoa c Octanoyl-CoA (n-C8:0CoA) <-> 3odcoa c 3-Oxodecanoyl-CoA + coa c Coenzyme A  (cytosol)
   Genes: NP_218073 or NP_218063 or NP_215374 or NP_215839 or NP_214757 or NP_215590

297. 3odcoa c+h c+nadh c⇌3hdcoa c+nad c (HACD4__cytop), EC 1.1.1.211, 1.1.1.35
   h c H+ + nadh c Nicotinamide adenine dinucleotide - reduced + 3odcoa c 3-Oxodecanoyl-CoA <-> nad c Nicotinamide adenine dinucleotide + 3hdcoa c (S)-3-Hydroxydecanoyl-CoA  (cytosol)
   Genes: NP_215375

298. 3hdcoa c⇌dc2coa c+h2o c (ECOAH4__cytop), EC 4.2.1.17, 4.2.1.74
   3hdcoa c (S)-3-Hydroxydecanoyl-CoA <-> dc2coa c Trans-Dec-2-enoyl-CoA + h2o c H2O H2O  (cytosol)
   Genes: NP_215375

299. 3hdcoa c+nad c→3odcoa c+h c+nadh c (HACD4i__cytop), EC 1.1.1.211, 1.1.1.35
   nad c Nicotinamide adenine dinucleotide + 3hdcoa c (S)-3-Hydroxydecanoyl-CoA -> h c H+ + nadh c Nicotinamide adenine dinucleotide - reduced + 3odcoa c 3-Oxodecanoyl-CoA  (cytosol)
   Genes: NP_215375

300. btnso c+h c+nadh c→btn c+h2o c+nad c (BSORx__cytop)
   h c H+ + nadh c Nicotinamide adenine dinucleotide - reduced + btnso c D-biotin d-sulfoxide -> btn c Biotin + nad c Nicotinamide adenine dinucleotide + h2o c H2O H2O  (cytosol)
   Genes: NP_215958

301. 2.0nad c+guln L c→fruur c+2.0nadh c (GULNLR__cytop), EC 1.1.1.380
   guln L c L-gulonate + 2 nad c Nicotinamide adenine dinucleotide -> 2 nadh c Nicotinamide adenine dinucleotide - reduced + fruur c D-Fructuronate  (cytosol)

302. 2mecdp c+nadh c→h2mb4p c+h2o c+nad c (MECDPDH2__cytop)
   nadh c Nicotinamide adenine dinucleotide - reduced + 2mecdp c 2-C-methyl-D-erythritol 2,4-cyclodiphosphate -> nad c Nicotinamide adenine dinucleotide + h2mb4p c 1-hydroxy-2-methyl-2-(E)-butenyl 4-diphosphate + h2o c H2O H2O  (cytosol)
   Genes: NP_217384

303. h c+h2mb4p c+nadh c→dmpp c+h2o c+nad c (DMPPS__cytop), EC 1.17.1.2
   h c H+ + nadh c Nicotinamide adenine dinucleotide - reduced + h2mb4p c 1-hydroxy-2-methyl-2-(E)-butenyl 4-diphosphate -> nad c Nicotinamide adenine dinucleotide + dmpp c Dimethylallyl diphosphate + h2o c H2O H2O  (cytosol)
   Genes: YP_177967 or YP_177788

304. cenchddd c+nad c→dhcinnm c+h c+nadh c (DHCIND__cytop), EC 1.3.1.87
   cenchddd c Cis-3-(3-carboxyethenyl)-3,5-cyclohexadiene-1,2-diol + nad c Nicotinamide adenine dinucleotide -> h c H+ + nadh c Nicotinamide adenine dinucleotide - reduced + dhcinnm c 2,3-dihydroxicinnamic acid  (cytosol)
   Genes: NP_216444 or NP_215201 or NP_217266

305. h c+nadh c+t3c11vaceACP c→nad c+octeACP c (EAR181x__cytop), EC 1.3.1.9
   h c H+ + nadh c Nicotinamide adenine dinucleotide - reduced + t3c11vaceACP c Trans-3-cis-11-vacceoyl-[acyl-carrier protein] -> octeACP c Cis-octadec-11-enoyl-[acyl-carrier protein] (n-C18:1) + nad c Nicotinamide adenine dinucleotide  (cytosol)
   Genes: NP_215283 or NP_216000

306. nad c+nadph c→nadh c+nadp c (NADTRHD__cytop), EC 1.6.1.1, 1.6.1.2, 1.6.1.3
   nadph c Nicotinamide adenine dinucleotide phosphate - reduced + nad c Nicotinamide adenine dinucleotide -> nadh c Nicotinamide adenine dinucleotide - reduced + nadp c Nicotinamide adenine dinucleotide phosphate  (cytosol)
   Genes: NP_217229 or YP_177756 or YP_177910 or NP_214976

307. iscssh c+moadamp c+nadh c→amp c+iscs c+moadcosh c+nad c (MOADSUx__cytop)
   moadamp c MoaD Protein with bound AMP + iscssh c IscS with bound sulfur + nadh c Nicotinamide adenine dinucleotide - reduced -> amp c AMP C10H12N5O7P + iscs c IscS sulfur acceptor protein + nad c Nicotinamide adenine dinucleotide + moadcosh c MoaD Protein with thiocarboxylate  (cytosol)

308. cys L c+iscs c→ala L c+iscssh c (ICYSDS__cytop)
   iscs c IscS sulfur acceptor protein + cys L c L-Cysteine -> iscssh c IscS with bound sulfur + ala L c L-Alanine  (cytosol)
   Genes: NP_218295 or NP_215980 or NP_217541

309. akg c+ala L c⇌glu L c+pyr c (ALATA_L__cytop), EC 2.6.1.2
   akg c 2-Oxoglutarate + ala L c L-Alanine <-> glu L c L-Glutamate + pyr c Pyruvate  (cytosol)
   Genes: NP_218082 or NP_214851 or NP_216810 or NP_214589 or NP_215373 or NP_215694

310. akg c+sl26da c⇌glu L c+sl2a6o c (SDPTA__cytop), EC 2.6.1.17
   akg c 2-Oxoglutarate + sl26da c N-Succinyl-LL-2,6-diaminoheptanedioate <-> glu L c L-Glutamate + sl2a6o c N-Succinyl-2-L-amino-6-oxoheptanedioate  (cytosol)
   Genes: NP_216171 or NP_217105

311. glu L c+4met2obut c⇌akg c+h c+met L c (ARAT__cytop), EC 2.6.1.57, 2.6.1.5
   4met2obut c 4-Methylthio-2-oxobutanoate + glu L c L-Glutamate <-> akg c 2-Oxoglutarate + h c H+ + met L c L-Methionine  (cytosol)
   Genes: NP_218082 or NP_214851 or NP_216810 or NP_214589 or NP_215373 or NP_215694

312. 4abut c+akg c→glu L c+sucsal c (ABTA__cytop), EC 2.6.1.19
   4abut c 4-Aminobutanoate + akg c 2-Oxoglutarate -> sucsal c Succinic semialdehyde + glu L c L-Glutamate  (cytosol)
   Genes: NP_216171 or NP_216084 or NP_217105 or NP_217807 or NP_217846

313. atp c+glu L c+ptrc c→adp c+ggptrc c+h c+pi c (GGPTRCS__cytop), EC 6.3.1.11
   glu L c L-Glutamate + ptrc c Putrescine + atp c ATP C10H12N5O13P3 -> pi c Phosphate + adp c ADP C10H12N5O10P2 + h c H+ + ggptrc c Gamma-glutamyl-putrescine  (cytosol)
   Genes: NP_217376

314. 3ohdcoa c+h c+nadh c⇌3hhdcoa c+nad c (HACD7__cytop), EC 1.1.1.211, 1.1.1.35
   h c H+ + nadh c Nicotinamide adenine dinucleotide - reduced + 3ohdcoa c 3-Oxohexadecanoyl-CoA <-> 3hhdcoa c (S)-3-Hydroxyhexadecanoyl-CoA + nad c Nicotinamide adenine dinucleotide  (cytosol)
   Genes: NP_215375

315. 3hhdcoa c⇌h2o c+hdd2coa c (ECOAH7__cytop), EC 4.2.1.17, 4.2.1.74
   3hhdcoa c (S)-3-Hydroxyhexadecanoyl-CoA <-> h2o c H2O H2O + hdd2coa c Trans-Hexadec-2-enoyl-CoA  (cytosol)
   Genes: NP_215375

316. hdcoa c⇌hdd2coa c (CTECOAI7_copy1__cytop), EC 5.3.3.8
   hdcoa c Hexadecenoyl-CoA (n-C16:1CoA) <-> hdd2coa c Trans-Hexadec-2-enoyl-CoA  (cytosol)
   Genes: NP_215375

317. 3hhdcoa c+nad c→3ohdcoa c+h c+nadh c (HACD7i__cytop), EC 1.1.1.211, 1.1.1.35
   3hhdcoa c (S)-3-Hydroxyhexadecanoyl-CoA + nad c Nicotinamide adenine dinucleotide -> h c H+ + nadh c Nicotinamide adenine dinucleotide - reduced + 3ohdcoa c 3-Oxohexadecanoyl-CoA  (cytosol)
   Genes: NP_215375

318. accoa c+tdcoa c⇌3ohdcoa c+coa c (ACACT7r__cytop), EC 2.3.1.9, 2.3.1.155, 2.3.1.16
   accoa c Acetyl-CoA + tdcoa c Tetradecanoyl-CoA (n-C14:0CoA) <-> 3ohdcoa c 3-Oxohexadecanoyl-CoA + coa c Coenzyme A  (cytosol)
   Genes: NP_218073 or NP_218063 or NP_215374 or NP_215839 or NP_214757 or NP_215590

319. atp c+coa c+succ c⇌adp c+pi c+succoa c (SUCOAS__cytop), EC 6.2.1.5
   succ c Succinate + atp c ATP C10H12N5O13P3 + coa c Coenzyme A <-> pi c Phosphate + adp c ADP C10H12N5O10P2 + succoa c Succinyl-CoA  (cytosol)

320. pi c+ppcoa c→coa c+ppap c (PTA2__cytop), EC 2.3.1.8, 2.3.1.222
   pi c Phosphate + ppcoa c Propanoyl-CoA -> ppap c Propanoyl phosphate + coa c Coenzyme A  (cytosol)
   Genes: NP_214922

321. atp c+coa c+crn D c→adp c+crnDcoa c+pi c (CRNDCAL2__cytop)
   crn D c D-Carnitine + atp c ATP C10H12N5O13P3 + coa c Coenzyme A -> pi c Phosphate + adp c ADP C10H12N5O10P2 + crnDcoa c D-carnitinyl-CoA  (cytosol)
   Genes: NP_216900 or NP_214633 or NP_215574 or NP_214728 or NP_215065 or NP_218078 or YP_177983 or NP_214784 or NP_217021 or NP_217605

322. csn c+r1p c⇌cytd c+pi c (PYNP1_copy2__cytop), EC 2.4.2.2
   csn c Cytosine + r1p c Alpha-D-Ribose 1-phosphate <-> pi c Phosphate + cytd c Cytidine  (cytosol)
   Genes: NP_217831

323. cytd c+h c+h2o c→nh4 c+uri c (CYTD__cytop), EC 3.5.4.5
   h c H+ + cytd c Cytidine + h2o c H2O H2O -> uri c Uridine + nh4 c Ammonium  (cytosol)
   Genes: NP_217832

324. atp c+co2 c+nh4 c→adp c+cbp c+2.0h c (CBMKr_copy1__cytop), EC 2.7.2.2
   co2 c CO2 CO2 + atp c ATP C10H12N5O13P3 + nh4 c Ammonium -> adp c ADP C10H12N5O10P2 + 2 h c H+ + cbp c Carbamoyl phosphate  (cytosol)

325. h c+sbzcoa c→14dhncoa c+h2o c (DHNCOAS__cytop)
   sbzcoa c O-Succinylbenzoyl-CoA + h c H+ -> h2o c H2O H2O + 14dhncoa c 1,4-dihydroxy-2-napthoyl-CoA  (cytosol)
   Genes: NP_214970 or NP_215420 or NP_215586 or NP_215658 or NP_215062 or NP_215486 or NP_215657 or NP_218033 or NP_214736 or NP_218291 or NP_217195

326. atp c+dhgly c+dxyl5p c+h c+iscssh c+nadph c→4mpetz c+amp c+co2 c+2.0h2o c+iscs c+nadp c+ppi c (THZPSN3__cytop)
   h c H+ + iscssh c IscS with bound sulfur + nadph c Nicotinamide adenine dinucleotide phosphate - reduced + dhgly c Dehydroglycine + dxyl5p c 1-deoxy-D-xylulose 5-phosphate + atp c ATP C10H12N5O13P3 -> amp c AMP C10H12N5O7P + iscs c IscS sulfur acceptor protein + co2 c CO2 CO2 + nadp c Nicotinamide adenine dinucleotide phosphate + ppi c Diphosphate + 4mpetz c 4-Methyl-5-(2-phosphoethyl)-thiazole + 2 h2o c H2O H2O  (cytosol)

327. glu5p c+h c+nadph c→glu5sa c+nadp c+pi c (G5SD__cytop), EC 1.2.1.41
   glu5p c L-Glutamate 5-phosphate + h c H+ + nadph c Nicotinamide adenine dinucleotide phosphate - reduced -> pi c Phosphate + nadp c Nicotinamide adenine dinucleotide phosphate + glu5sa c L-Glutamate 5-semialdehyde  (cytosol)
   Genes: NP_216943

328. glu5sa c→1pyr5c c+h c+h2o c (G5SADs__cytop)
   glu5sa c L-Glutamate 5-semialdehyde -> h c H+ + 1pyr5c c 1-Pyrroline-5-carboxylate + h2o c H2O H2O  (cytosol)

329. 1pyr5c c+2.0h c+nadph c→nadp c+pro L c (P5CR__cytop), EC 1.5.1.2
   2 h c H+ + nadph c Nicotinamide adenine dinucleotide phosphate - reduced + 1pyr5c c 1-Pyrroline-5-carboxylate -> pro L c L-Proline + nadp c Nicotinamide adenine dinucleotide phosphate  (cytosol)
   Genes: NP_215014

330. atp c+pro L c+trnapro c→amp c+ppi c+protrna c (PROTRS__cytop), EC 6.1.1.15
   trnapro c TRNA(Pro) + pro L c L-Proline + atp c ATP C10H12N5O13P3 -> amp c AMP C10H12N5O7P + protrna c L-Prolyl-tRNA(Pro) + ppi c Diphosphate  (cytosol)
   Genes: NP_217361

331. 0.086alatrna c+0.041argtrna c+0.059asntrna c+0.031asptrna c+0.306atp c+0.034cystrna c+0.064glntrna c+0.036glutrna c+0.092glytrna c+2.0gtp c+2.306h2o c+0.015histrna c+0.061iletrna c+0.087leutrna c+0.072lystrna c+0.025mettrna c+0.038phetrna c+0.035protrna c+0.051sertrna c+0.056thrtrna c+0.017trptrna c+0.027tyrtrna c+0.072valtrna c⇌0.306adp c+2.0gdp c+2.306h c+2.306pi c+0.086trnaala c+0.041trnaarg c+0.059trnaasn c+0.031trnaasp c+0.034trnacys c+0.064trnagln c+0.036trnaglu c+0.092trnagly c+0.015trnahis c+0.061trnaile c+0.087trnaleu c+0.072trnalys c+0.025trnamet c+0.038trnaphe c+0.035trnapro c+0.051trnaser c+0.056trnathr c+0.017trnatrp c+0.027trnatyr c+0.072trnaval c+0.001PROT LLA c (PROTS_LLA__cytop)
   0.034 cystrna c L-Cysteinyl-tRNA(Cys) + 0.072 valtrna c L-Valyl-tRNA(Val) + 0.031 asptrna c L-Aspartyl-tRNA(Asp) + 0.041 argtrna c L-Arginyl-tRNA(Arg) + 0.038 phetrna c L-Phenylalanyl-tRNA(Phe) + 0.092 glytrna c Glycyl-tRNA(Gly) + 0.064 glntrna c L-Glutaminyl-tRNA(Gln) + 2.306 h2o c H2O H2O + 0.036 glutrna c L-Glutamyl-tRNA(Glu) + 0.059 asntrna c L-Asparaginyl-tRNA(Asn) + 0.035 protrna c L-Prolyl-tRNA(Pro) + 0.086 alatrna c L-Alanyl-tRNA(Ala) + 0.087 leutrna c L-Leucyl-tRNA(Leu) + 0.061 iletrna c L-Isoleucyl-tRNA(Ile) + 0.051 sertrna c L-Seryl-tRNA(Ser) + 0.027 tyrtrna c L-Tyrosyl-tRNA(Tyr) + 0.056 thrtrna c L-Threonyl-tRNA(Thr) + 0.072 lystrna c L-Lysine-tRNA (Lys) + 0.025 mettrna c L-Methionyl-tRNA (Met) + 0.017 trptrna c L-Tryptophanyl-tRNA(Trp) + 0.306 atp c ATP C10H12N5O13P3 + 2 gtp c GTP C10H12N5O14P3 + 0.015 histrna c L-Histidyl-tRNA(His) -> 0.041 trnaarg c TRNA(Arg) + 0.306 adp c ADP C10H12N5O10P2 + 0.059 trnaasn c TRNA Asn C10H17O10PR2 + 0.038 trnaphe c TRNA(Phe) + 0.015 trnahis c TRNA(His) + 0.061 trnaile c TRNA(Ile) + 0.092 trnagly c TRNA(Gly) + 0.034 trnacys c TRNA(Cys) + 0.001 PROT LLA c Protein for biomass Lactis specific v1 + 0.025 trnamet c TRNA(Met) + 2.306 pi c Phosphate + 0.036 trnaglu c TRNA (Glu) + 0.027 trnatyr c TRNA(Tyr) + 2.306 h c H+ + 0.072 trnaval c TRNA(Val) + 0.072 trnalys c TRNA(Lys) + 0.086 trnaala c TRNA(Ala) + 0.031 trnaasp c TRNA(Asp) + 0.087 trnaleu c TRNA(Leu) + 0.056 trnathr c TRNA(Thr) + 0.017 trnatrp c TRNA(Trp) + 0.035 trnapro c TRNA(Pro) + 2 gdp c GDP C10H12N5O11P2 + 0.051 trnaser c TRNA(Ser) + 0.064 trnagln c TRNA(Gln)  (cytosol) Closed in the default model.

332. glyc3p c+0.01cdpdag LLA c⇌cmp c+h c+0.01pgp LLA c (PGSA_LLA__cytop)
   glyc3p c Glycerol 3-phosphate + 0.01 cdpdag LLA c CDPdiacylglycerol lactis specific <-> h c H+ + cmp c CMP C9H12N3O8P + 0.01 pgp LLA c Phosphatidylglycerophosphate lactis specific  (cytosol)
   Genes: NP_217262 or NP_216338

333. atp c+cmp c⇌adp c+cdp c (CYTK1__cytop), EC 2.7.4.25, 2.7.4.14
   cmp c CMP C9H12N3O8P + atp c ATP C10H12N5O13P3 <-> adp c ADP C10H12N5O10P2 + cdp c CDP C9H12N3O11P2  (cytosol)
   Genes: NP_216228

334. cdp c+grxrd c→dcdp c+grxox c+h2o c (RNDR3b__cytop)
   cdp c CDP C9H12N3O11P2 + grxrd c Glutaredoxin (reduced) -> dcdp c DCDP C9H12N3O10P2 + grxox c Glutaredoxin (oxidized) + h2o c H2O H2O  (cytosol)

335. atp c+dcmp c⇌adp c+dcdp c (CYTK2__cytop), EC 2.7.4.25, 2.7.4.14, 2.7.4.13
   dcmp c DCMP C9H12N3O7P + atp c ATP C10H12N5O13P3 <-> adp c ADP C10H12N5O10P2 + dcdp c DCDP C9H12N3O10P2  (cytosol)
   Genes: NP_216228

336. atp c+dcdp c⇌adp c+dctp c (NDPK7__cytop), EC 2.7.4.6
   dcdp c DCDP C9H12N3O10P2 + atp c ATP C10H12N5O13P3 <-> adp c ADP C10H12N5O10P2 + dctp c DCTP C9H12N3O13P3  (cytosol)
   Genes: NP_216961

337. dctp c+h2o c→dcmp c+h c+ppi c (NTPP3__cytop), EC 3.6.1.9, 3.6.1.12, 3.6.1.65
   dctp c DCTP C9H12N3O13P3 + h2o c H2O H2O -> dcmp c DCMP C9H12N3O7P + h c H+ + ppi c Diphosphate  (cytosol)
   Genes: NP_215676

338. 2.0h c+mptamp c+tungs c→amp c+cu2 c+h2o c+wco c (WCOS__cytop)
   mptamp c Adenylated molybdopterin + 2 h c H+ + tungs c Tungstate -> amp c AMP C10H12N5O7P + cu2 c Copper + wco c Tungsten binding cofactor + h2o c H2O H2O  (cytosol)
   Genes: YP_177725 or YP_177776

339. mptamp c+wco c→amp c+bwco c+cu2 c (BWCOS__cytop)
   mptamp c Adenylated molybdopterin + wco c Tungsten binding cofactor -> amp c AMP C10H12N5O7P + cu2 c Copper + bwco c Tungsten bispterin cofactor  (cytosol)
   Genes: YP_177725 or YP_177776

340. h c+malacp c+tdeacp c→co2 c+3oxhdacp c+acp c (MCMAT7__cytop)
   h c H+ + malacp_c_Malonyl acyl carrier protein + tdeacp c Tetradecanoyl acyl carrier protein -> 3oxhdacp c 3 Oxohexadecanoyl acp + co2 c CO2 CO2 + acp c Acyl carrier Protein  (cytosol)
   Genes: NP_216761 or NP_216762 or NP_216898

341. h c+nadph c+3oxhdacp c→nadp c+3hpaacp c (HHDR7__cytop)
   h c H+ + nadph c Nicotinamide adenine dinucleotide phosphate - reduced + 3oxhdacp c 3 Oxohexadecanoyl acp -> nadp c Nicotinamide adenine dinucleotide phosphate + 3hpaacp c 3R 3 Hydroxypalmitoyl acyl carrier protein  (cytosol)
   Genes: NP_215279 or NP_217373 or NP_215999 or NP_215442 or NP_218047 or NP_215201 or YP_177905 or NP_215283 or NP_216230 or NP_215660 or NP_215866 or NP_216457 or NP_216444 or NP_217740 or NP_218065 or NP_218076 or NP_218066 or NP_214662 or NP_217266

342. h c+nadph c+t3c7mrseACP c→nadp c+tdeACP c (EAR141y__cytop), EC 1.3.1.10
   h c H+ + nadph c Nicotinamide adenine dinucleotide phosphate - reduced + t3c7mrseACP c Trans-3-cis-7-myristoleoyl-[acyl-carrier protein] -> nadp c Nicotinamide adenine dinucleotide phosphate + tdeACP c Cis-tetradec-7-enoyl-[acyl-carrier protein] (n-C14:1)  (cytosol)
   Genes: NP_215283 or NP_216000

343. h c+malACP c+tdeACP c→3ocpalm9eACP c+ACP c+co2 c (3OAS161__cytop), EC 2.3.1.41
   h c H+ + malACP c Malonyl-[acyl-carrier protein] + tdeACP c Cis-tetradec-7-enoyl-[acyl-carrier protein] (n-C14:1) -> 3ocpalm9eACP c 3-oxo-cis-palm-9-eoyl-[acyl-carrier protein] + co2 c CO2 CO2 + ACP c Acyl carrier protein  (cytosol)
   Genes: NP_216761

344. 3ocpalm9eACP c+h c+nadph c→3hcpalm9eACP c+nadp c (3OAR161__cytop), EC 1.1.1.100
   h c H+ + nadph c Nicotinamide adenine dinucleotide phosphate - reduced + 3ocpalm9eACP c 3-oxo-cis-palm-9-eoyl-[acyl-carrier protein] -> 3hcpalm9eACP c (R)-3-hydroxy-cis-palm-9-eoyl-[acyl-carrier protein] + nadp c Nicotinamide adenine dinucleotide phosphate  (cytosol)
   Genes: NP_215279 or NP_217373 or NP_215999 or NP_215442 or NP_218047 or NP_215201 or YP_177905 or NP_215283 or NP_216230 or NP_215660 or NP_215866 or NP_216457 or NP_216444 or NP_218065 or NP_218076 or NP_218066 or NP_214662 or NP_217266 or NP_216518

345. h c+nadph c+trdox c→nadp c+trdrd c (TRDR__cytop), EC 1.6.4.5, 1.8.1.9
   h c H+ + nadph c Nicotinamide adenine dinucleotide phosphate - reduced + trdox c Oxidized thioredoxin -> nadp c Nicotinamide adenine dinucleotide phosphate + trdrd c Reduced thioredoxin  (cytosol)
   Genes: NP_218430

346. gdp c+trdrd c→dgdp c+h2o c+trdox c (RNDR2__cytop), EC 1.17.4.1
   gdp c GDP C10H12N5O11P2 + trdrd c Reduced thioredoxin -> trdox c Oxidized thioredoxin + dgdp c DGDP C10H12N5O10P2 + h2o c H2O H2O  (cytosol)

347. atp c+dgmp c⇌adp c+dgdp c (DGK1__cytop), EC 2.7.4.8, 2.7.4.12, 2.7.4.13
   dgmp c DGMP C10H12N5O7P + atp c ATP C10H12N5O13P3 <-> adp c ADP C10H12N5O10P2 + dgdp c DGDP C10H12N5O10P2  (cytosol)
   Genes: NP_215905

348. atp c+dgdp c⇌adp c+dgtp c (NDPK5__cytop), EC 2.7.4.6
   dgdp c DGDP C10H12N5O10P2 + atp c ATP C10H12N5O13P3 <-> adp c ADP C10H12N5O10P2 + dgtp c DGTP C10H12N5O13P3  (cytosol)
   Genes: NP_216961

349. dgtp c+h2o c→dgmp c+h c+ppi c (NTPP1__cytop), EC 3.6.1.9, 3.6.1.19
   dgtp c DGTP C10H12N5O13P3 + h2o c H2O H2O -> h c H+ + ppi c Diphosphate + dgmp c DGMP C10H12N5O7P  (cytosol)
   Genes: NP_215676

350. 2dhguln c+h c+nadh c→glcn c+nad c (2DGULRGx__cytop)
   h c H+ + nadh c Nicotinamide adenine dinucleotide - reduced + 2dhguln c 2-Dehydro-L-gulonate -> glcn c D-Gluconate + nad c Nicotinamide adenine dinucleotide  (cytosol)
   Genes: NP_215242

351. 2ommbl c+2.0atp c+3.0h2o c+nad c→2omhmbl c+2.0adp c+3.0h c+nadh c+2.0pi c (OMMBLHX3__cytop)
   2ommbl c 2-Octaprenyl-3-methyl-6-methoxy- 1,4-benzoquinol + nad c Nicotinamide adenine dinucleotide + 2 atp c ATP C10H12N5O13P3 + 3 h2o c H2O H2O -> 2 pi c Phosphate + 2 adp c ADP C10H12N5O10P2 + 3 h c H+ + nadh c Nicotinamide adenine dinucleotide - reduced + 2omhmbl c 2-Octaprenyl-3-methyl-5-hydroxy-6-methoxy-1,4-benzoquinol  (cytosol)

352. 2mecdp c+2.0flxr c+h c→2.0flxso c+h2mb4p c+h2o c (MECDPDH5__cytop)
   h c H+ + 2 flxr c Flavodoxin reduced + 2mecdp c 2-C-methyl-D-erythritol 2,4-cyclodiphosphate -> 2 flxso c Flavodoxin semi oxidized + h2mb4p c 1-hydroxy-2-methyl-2-(E)-butenyl 4-diphosphate + h2o c H2O H2O  (cytosol)

353. h c+nadh c+2tdeacp c→nad c+decacp c (DEMAT4__cytop)
   h c H+ + nadh c Nicotinamide adenine dinucleotide - reduced + 2tdeacp c Trans Dec 2 enoyl acyl carrier protein -> nad c Nicotinamide adenine dinucleotide + decacp c Decanoyl acyl carrier protein  (cytosol)
   Genes: NP_216000

354. h c+decacp c+malacp c→co2 c+3oxddacp c+acp c (MCMAT5__cytop)
   h c H+ + malacp_c_Malonyl acyl carrier protein + decacp c Decanoyl acyl carrier protein -> co2 c CO2 CO2 + 3oxddacp c 3 Oxododecanoyl acyl carrier protein + acp c Acyl carrier Protein  (cytosol)
   Genes: NP_216761 or NP_216762 or NP_216898

355. betald c+h2o c+nad c→glyb c+2.0h c+nadh c (BETALDHx__cytop), EC 1.2.1.8
   nad c Nicotinamide adenine dinucleotide + betald c Betaine aldehyde + h2o c H2O H2O -> 2 h c H+ + nadh c Nicotinamide adenine dinucleotide - reduced + glyb c Glycine betaine  (cytosol)
   Genes: NP_215267 or YP_177953 or NP_214972 or NP_215703 or NP_214737 or NP_215282 or NP_214748 or NP_214661 or NP_216247 or NP_217374

356. atp c+g1p c+h c→adpglc c+ppi c (GLGC__cytop), EC 2.7.7.27
   h c H+ + g1p c D-Glucose 1-phosphate + atp c ATP C10H12N5O13P3 -> ppi c Diphosphate + adpglc c ADPglucose C16H23N5O15P2  (cytosol)
   Genes: NP_215729

357. e4p c+h2o c+nad c⇌4per c+2.0h c+nadh c (E4PD__cytop), EC 1.2.1.72
   nad c Nicotinamide adenine dinucleotide + h2o c H2O H2O + e4p c D-Erythrose 4-phosphate <-> 2 h c H+ + nadh c Nicotinamide adenine dinucleotide - reduced + 4per c 4-Phospho-D-erythronate  (cytosol)
   Genes: NP_215952

358. h c+o2 c+pi c+pyr c→actp c+co2 c+h2o2 c (PYROX_1__cytop)
   pi c Phosphate + h c H+ + pyr c Pyruvate + o2 c O2 O2 -> h2o2 c Hydrogen peroxide + co2 c CO2 CO2 + actp c Acetyl phosphate  (cytosol)
   Genes: NP_214632 or NP_216336 or YP_177917 or NP_217987

359. 2.0h2o2 c→2.0h2o c+o2 c (CAT__cytop), EC 1.11.1.6, 1.11.1.21
   2 h2o2 c Hydrogen peroxide -> 2 h2o c H2O H2O + o2 c O2 O2  (cytosol)
   Genes: NP_216424

360. mal L c+o2 c⇌h2o2 c+oaa c (MOX__cytop), EC 1.1.5.4
   mal L c L-Malate + o2 c O2 O2 <-> h2o2 c Hydrogen peroxide + oaa c Oxaloacetate  (cytosol)

361. o2 c+pdx5p c⇌h2o2 c+pydx5p c (PDX5POi__cytop), EC 1.4.3.5
   pdx5p c Pyridoxine 5'-phosphate + o2 c O2 O2 <-> h2o2 c Hydrogen peroxide + pydx5p c Pyridoxal 5'-phosphate  (cytosol)
   Genes: NP_217123

362. h2o2 c+trdrd c→2.0h2o c+trdox c (THIORDXi__cytop), EC 1.11.1.16, 1.11.1.15
   h2o2 c Hydrogen peroxide + trdrd c Reduced thioredoxin -> trdox c Oxidized thioredoxin + 2 h2o c H2O H2O  (cytosol)

363. ala D c+pydx5p c→pyam5p c+pyr c (ALATA_D2__cytop)
   pydx5p c Pyridoxal 5'-phosphate + ala D c D-Alanine -> pyam5p c Pyridoxamine 5'-phosphate + pyr c Pyruvate  (cytosol)
   Genes: YP_177787 or NP_214584

364. h2o c+o2 c+pyam5p c→h2o2 c+nh4 c+pydx5p c (PYAM5PO__cytop), EC 1.4.3.5
   pyam5p c Pyridoxamine 5'-phosphate + h2o c H2O H2O + o2 c O2 O2 -> h2o2 c Hydrogen peroxide + pydx5p c Pyridoxal 5'-phosphate + nh4 c Ammonium  (cytosol)
   Genes: NP_217123

365. atp c+nh4 c+glutrnagln c→amp c+glntrna c+h c+ppi c (GLNTRS2__cytop)
   glutrnagln c Glutamine tRNA charged with glutamate + atp c ATP C10H12N5O13P3 + nh4 c Ammonium -> amp c AMP C10H12N5O7P + h c H+ + ppi c Diphosphate + glntrna c L-Glutaminyl-tRNA(Gln)  (cytosol)

366. 0.087alatrna c+0.042argtrna c+0.047asntrna c+0.047asptrna c+0.306atp c+0.049cystrna c+0.055glntrna c+0.055glutrna c+0.01glytrna c+2.0gtp c+2.306h2o c+0.018histrna c+0.058iletrna c+0.088leutrna c+0.056lystrna c+0.02mettrna c+0.04phetrna c+0.043protrna c+0.059sertrna c+0.066thrtrna c+0.008trptrna c+0.03tyrtrna c+0.073valtrna c⇌0.306adp c+2.0gdp c+2.306h c+2.306pi c+0.087trnaala c+0.042trnaarg c+0.047trnaasn c+0.047trnaasp c+0.049trnacys c+0.055trnagln c+0.055trnaglu c+0.01trnagly c+0.018trnahis c+0.058trnaile c+0.088trnaleu c+0.056trnalys c+0.02trnamet c+0.04trnaphe c+0.043trnapro c+0.059trnaser c+0.066trnathr c+0.008trnatrp c+0.03trnatyr c+0.073trnaval c+0.001PROT LLA c (PROTS_LLA_v2__cytop)
   0.049 cystrna c L-Cysteinyl-tRNA(Cys) + 0.073 valtrna c L-Valyl-tRNA(Val) + 0.047 asptrna c L-Aspartyl-tRNA(Asp) + 0.042 argtrna c L-Arginyl-tRNA(Arg) + 0.04 phetrna c L-Phenylalanyl-tRNA(Phe) + 0.01 glytrna c Glycyl-tRNA(Gly) + 0.055 glntrna c L-Glutaminyl-tRNA(Gln) + 2.306 h2o c H2O H2O + 0.055 glutrna c L-Glutamyl-tRNA(Glu) + 0.047 asntrna c L-Asparaginyl-tRNA(Asn) + 0.043 protrna c L-Prolyl-tRNA(Pro) + 0.087 alatrna c L-Alanyl-tRNA(Ala) + 0.088 leutrna c L-Leucyl-tRNA(Leu) + 0.058 iletrna c L-Isoleucyl-tRNA(Ile) + 0.059 sertrna c L-Seryl-tRNA(Ser) + 0.03 tyrtrna c L-Tyrosyl-tRNA(Tyr) + 0.066 thrtrna c L-Threonyl-tRNA(Thr) + 0.056 lystrna c L-Lysine-tRNA (Lys) + 0.02 mettrna c L-Methionyl-tRNA (Met) + 0.008 trptrna c L-Tryptophanyl-tRNA(Trp) + 0.306 atp c ATP C10H12N5O13P3 + 2 gtp c GTP C10H12N5O14P3 + 0.018 histrna c L-Histidyl-tRNA(His) -> 0.042 trnaarg c TRNA(Arg) + 0.306 adp c ADP C10H12N5O10P2 + 0.047 trnaasn c TRNA Asn C10H17O10PR2 + 0.04 trnaphe c TRNA(Phe) + 0.018 trnahis c TRNA(His) + 0.058 trnaile c TRNA(Ile) + 0.01 trnagly c TRNA(Gly) + 0.049 trnacys c TRNA(Cys) + 0.001 PROT LLA c Protein for biomass Lactis specific v1 + 0.02 trnamet c TRNA(Met) + 2.306 pi c Phosphate + 0.055 trnaglu c TRNA (Glu) + 0.03 trnatyr c TRNA(Tyr) + 2.306 h c H+ + 0.073 trnaval c TRNA(Val) + 0.056 trnalys c TRNA(Lys) + 0.087 trnaala c TRNA(Ala) + 0.047 trnaasp c TRNA(Asp) + 0.088 trnaleu c TRNA(Leu) + 0.066 trnathr c TRNA(Thr) + 0.008 trnatrp c TRNA(Trp) + 0.043 trnapro c TRNA(Pro) + 2 gdp c GDP C10H12N5O11P2 + 0.059 trnaser c TRNA(Ser) + 0.055 trnagln c TRNA(Gln)  (cytosol) Closed in the default model.

367. h c+nadh c+2tocdacp c→nad c+ocdacp c (OCDMAT8__cytop)
   h c H+ + nadh c Nicotinamide adenine dinucleotide - reduced + 2tocdacp c Trans Octadec 2 enoyl acyl carrier protein -> nad c Nicotinamide adenine dinucleotide + ocdacp c Octadecanoyl acyl carrier protein  (cytosol)
   Genes: NP_216000

368. 4abutn c+h2o c+nad c→4abut c+2.0h c+nadh c (ABUTD__cytop), EC 1.2.1.3, 1.2.1.19
   nad c Nicotinamide adenine dinucleotide + 4abutn c 4-Aminobutanal + h2o c H2O H2O -> 4abut c 4-Aminobutanoate + 2 h c H+ + nadh c Nicotinamide adenine dinucleotide - reduced  (cytosol)
   Genes: NP_215267 or YP_177953 or NP_214972 or NP_214737 or NP_215282 or NP_214748 or NP_216247 or NP_217374

369. eig3p c+h c→h2o c+imacp c (IGPDH_1__cytop), EC 4.2.1.19
   h c H+ + eig3p c D-erythro-1-(Imidazol-4-yl)glycerol 3-phosphate -> imacp c 3-(Imidazol-4-yl)-2-oxopropyl phosphate + h2o c H2O H2O  (cytosol)
   Genes: NP_216117

370. glu L c+imacp c→akg c+hisp c (HSTPT__cytop), EC 2.6.1.9
   glu L c L-Glutamate + imacp c 3-(Imidazol-4-yl)-2-oxopropyl phosphate -> akg c 2-Oxoglutarate + hisp c L-Histidinol phosphate  (cytosol)
   Genes: YP_177823

371. akg c+ptrc c→4abutn c+glu L c (PTRCTA__cytop), EC 2.6.1.29, 2.6.1.82
   akg c 2-Oxoglutarate + ptrc c Putrescine -> glu L c L-Glutamate + 4abutn c 4-Aminobutanal  (cytosol)
   Genes: NP_216171 or NP_217105

372. akg c+ile L c⇌3mop c+glu L c (ILETA__cytop), EC 2.6.1.42
   akg c 2-Oxoglutarate + ile L c L-Isoleucine <-> glu L c L-Glutamate + 3mop c (S)-3-Methyl-2-oxopentanoate  (cytosol)
   Genes: NP_216726

373. 3mop c+coa c+nad c→co2 c+nadh c+2mbcoa c (OIVD3__cytop), EC 1.2.1.25
   nad c Nicotinamide adenine dinucleotide + 3mop c (S)-3-Methyl-2-oxopentanoate + coa c Coenzyme A -> 2mbcoa c 2-Methylbutanoyl-CoA + nadh c Nicotinamide adenine dinucleotide - reduced + co2 c CO2 CO2  (cytosol)

374. but2eACP c+h c+nadh c→butACP c+nad c (EAR40x__cytop)
   h c H+ + nadh c Nicotinamide adenine dinucleotide - reduced + but2eACP c But-2-enoyl-[acyl-carrier protein] -> nad c Nicotinamide adenine dinucleotide + butACP c Butyryl-ACP (n-C4:0ACP)  (cytosol)
   Genes: NP_215283 or NP_216000